Pathway: Fatty acid metabolism - Moritella yayanosii
KEGG pathway mya01212
Organism: Moritella yayanosii (Prokaryotes > Bacteria > other Gammaproteobacteria > Moritella)
Genes are placed on KEGG's reference pathway by orthology. The organism may not use every step.
Class: Pathway map

Fatty acid biosynthesis, elongation (module M00083, complete in this genome):
1. Acetyl-[acyl-carrier protein] + Malonyl-[acyl-carrier protein] => Acetoacetyl-[acp]. Acetyl-[acyl-carrier protein] + Malonyl-[acyl-carrier protein] <=> Acetoacetyl-[acp] + CO2 + Acyl-carrier protein (R04355, EC 2.3.1.179, 2.3.1.41). Catalysed by 3-oxoacyl-[acyl-carrier-protein] synthase I: fabB (MORIYA_0113), MORIYA_0174; 3-oxoacyl-[acyl-carrier-protein] synthase II: MORIYA_0177, fabF (MORIYA_0962).
2. Acetoacetyl-[acp] => (3R)-3-Hydroxybutanoyl-[acyl-carrier protein]. (3R)-3-Hydroxybutanoyl-[acyl-carrier protein] + NADP+ <=> Acetoacetyl-[acp] + NADPH + H+ (R04533, EC 1.1.1.100). Catalysed by 3-oxoacyl-[acyl-carrier protein] reductase: fabG (MORIYA_0176), fabG (MORIYA_0964), MORIYA_0987.
3. (3R)-3-Hydroxybutanoyl-[acyl-carrier protein] => But-2-enoyl-[acyl-carrier protein]. (3R)-3-Hydroxybutanoyl-[acyl-carrier protein] <=> But-2-enoyl-[acyl-carrier protein] + H2O (R04428, EC 4.2.1.59). Catalysed by 3-hydroxyacyl-[acyl-carrier protein] dehydratase / trans-2-decenoyl-[acyl-carrier protein] isomerase: fabA (MORIYA_0742); 3-hydroxyacyl-[acyl-carrier-protein] dehydratase: fabZ (MORIYA_3601).
4. But-2-enoyl-[acyl-carrier protein] => Butyryl-[acp]. Butyryl-[acp] + NAD+ <=> But-2-enoyl-[acyl-carrier protein] + NADH + H+ (R04429, EC 1.3.1.9). Catalysed by enoyl-[acyl-carrier protein] reductase / trans-2-enoyl-CoA reductase (NAD+): fabV (MORIYA_0893).
5. Butyryl-[acp] + Malonyl-[acyl-carrier protein] => 3-Oxohexanoyl-[acp]. Butyryl-[acp] + Malonyl-[acyl-carrier protein] <=> 3-Oxohexanoyl-[acp] + CO2 + Acyl-carrier protein (R04952, EC 2.3.1.179, 2.3.1.41). Catalysed by 3-oxoacyl-[acyl-carrier-protein] synthase I: fabB, MORIYA_0174; 3-oxoacyl-[acyl-carrier-protein] synthase II: MORIYA_0177, fabF.
6. 3-Oxohexanoyl-[acp] => (3R)-3-Hydroxyhexanoyl-[acyl-carrier protein]. (3R)-3-Hydroxyhexanoyl-[acyl-carrier protein] + NADP+ <=> 3-Oxohexanoyl-[acp] + NADPH + H+ (R04953, EC 1.1.1.100). Catalysed by 3-oxoacyl-[acyl-carrier protein] reductase: fabG, MORIYA_0987.
7. (3R)-3-Hydroxyhexanoyl-[acyl-carrier protein] => trans-Hex-2-enoyl-[acp]. (3R)-3-Hydroxyhexanoyl-[acyl-carrier protein] <=> trans-Hex-2-enoyl-[acp] + H2O (R04954, EC 4.2.1.59). Catalysed by 3-hydroxyacyl-[acyl-carrier protein] dehydratase / trans-2-decenoyl-[acyl-carrier protein] isomerase: fabA; 3-hydroxyacyl-[acyl-carrier-protein] dehydratase: fabZ.
8. trans-Hex-2-enoyl-[acp] => Hexanoyl-[acp]. Hexanoyl-[acp] + NAD+ <=> trans-Hex-2-enoyl-[acp] + NADH + H+ (R04955, EC 1.3.1.9). Catalysed by enoyl-[acyl-carrier protein] reductase / trans-2-enoyl-CoA reductase (NAD+): fabV.
9. Hexanoyl-[acp] + Malonyl-[acyl-carrier protein] => 3-Oxooctanoyl-[acp]. Hexanoyl-[acp] + Malonyl-[acyl-carrier protein] <=> 3-Oxooctanoyl-[acp] + CO2 + Acyl-carrier protein (R04957, EC 2.3.1.179, 2.3.1.41). Catalysed by 3-oxoacyl-[acyl-carrier-protein] synthase I: fabB, MORIYA_0174; 3-oxoacyl-[acyl-carrier-protein] synthase II: MORIYA_0177, fabF.
10. 3-Oxooctanoyl-[acp] => (3R)-3-Hydroxyoctanoyl-[acyl-carrier protein]. (3R)-3-Hydroxyoctanoyl-[acyl-carrier protein] + NADP+ <=> 3-Oxooctanoyl-[acp] + NADPH + H+ (R04536, EC 1.1.1.100). Catalysed by 3-oxoacyl-[acyl-carrier protein] reductase: fabG, MORIYA_0987.
11. (3R)-3-Hydroxyoctanoyl-[acyl-carrier protein] => trans-Oct-2-enoyl-[acp]. (3R)-3-Hydroxyoctanoyl-[acyl-carrier protein] <=> trans-Oct-2-enoyl-[acp] + H2O (R04537, EC 4.2.1.59). Catalysed by 3-hydroxyacyl-[acyl-carrier protein] dehydratase / trans-2-decenoyl-[acyl-carrier protein] isomerase: fabA; 3-hydroxyacyl-[acyl-carrier-protein] dehydratase: fabZ.
12. trans-Oct-2-enoyl-[acp] => Octanoyl-[acp]. Octanoyl-[acp] + NAD+ <=> trans-Oct-2-enoyl-[acp] + NADH + H+ (R04958, EC 1.3.1.9). Catalysed by enoyl-[acyl-carrier protein] reductase / trans-2-enoyl-CoA reductase (NAD+): fabV.
13. Octanoyl-[acp] + Malonyl-[acyl-carrier protein] => 3-Oxodecanoyl-[acp]. Octanoyl-[acp] + Malonyl-[acyl-carrier protein] <=> 3-Oxodecanoyl-[acp] + CO2 + Acyl-carrier protein (R04960, EC 2.3.1.179, 2.3.1.41). Catalysed by 3-oxoacyl-[acyl-carrier-protein] synthase I: fabB, MORIYA_0174; 3-oxoacyl-[acyl-carrier-protein] synthase II: MORIYA_0177, fabF.
14. 3-Oxodecanoyl-[acp] => (3R)-3-Hydroxydecanoyl-[acyl-carrier protein]. (3R)-3-Hydroxydecanoyl-[acyl-carrier protein] + NADP+ <=> 3-Oxodecanoyl-[acp] + NADPH (R04534, EC 1.1.1.100). Catalysed by 3-oxoacyl-[acyl-carrier protein] reductase: fabG, MORIYA_0987.
15. (3R)-3-Hydroxydecanoyl-[acyl-carrier protein] => trans-Dec-2-enoyl-[acp]. (3R)-3-Hydroxydecanoyl-[acyl-carrier protein] <=> trans-Dec-2-enoyl-[acp] + H2O (R04535, EC 4.2.1.59). Catalysed by 3-hydroxyacyl-[acyl-carrier protein] dehydratase / trans-2-decenoyl-[acyl-carrier protein] isomerase: fabA; 3-hydroxyacyl-[acyl-carrier-protein] dehydratase: fabZ.
16. trans-Dec-2-enoyl-[acp] => Decanoyl-[acp]. Decanoyl-[acp] + NAD+ <=> trans-Dec-2-enoyl-[acp] + NADH + H+ (R04961, EC 1.3.1.9). Catalysed by enoyl-[acyl-carrier protein] reductase / trans-2-enoyl-CoA reductase (NAD+): fabV.
17. Decanoyl-[acp] + Malonyl-[acyl-carrier protein] => 3-Oxododecanoyl-[acp]. Decanoyl-[acp] + Malonyl-[acyl-carrier protein] <=> 3-Oxododecanoyl-[acp] + CO2 + Acyl-carrier protein (R04963, EC 2.3.1.179, 2.3.1.41). Catalysed by 3-oxoacyl-[acyl-carrier-protein] synthase I: fabB, MORIYA_0174; 3-oxoacyl-[acyl-carrier-protein] synthase II: MORIYA_0177, fabF.
18. 3-Oxododecanoyl-[acp] => (3R)-3-Hydroxydodecanoyl-[acyl-carrier protein]. (3R)-3-Hydroxydodecanoyl-[acyl-carrier protein] + NADP+ <=> 3-Oxododecanoyl-[acp] + NADPH + H+ (R04964, EC 1.1.1.100). Catalysed by 3-oxoacyl-[acyl-carrier protein] reductase: fabG, MORIYA_0987.
19. (3R)-3-Hydroxydodecanoyl-[acyl-carrier protein] => trans-Dodec-2-enoyl-[acp]. (3R)-3-Hydroxydodecanoyl-[acyl-carrier protein] <=> trans-Dodec-2-enoyl-[acp] + H2O (R04965, EC 4.2.1.59). Catalysed by 3-hydroxyacyl-[acyl-carrier protein] dehydratase / trans-2-decenoyl-[acyl-carrier protein] isomerase: fabA; 3-hydroxyacyl-[acyl-carrier-protein] dehydratase: fabZ.
20. trans-Dodec-2-enoyl-[acp] => Dodecanoyl-[acyl-carrier protein]. Dodecanoyl-[acyl-carrier protein] + NAD+ <=> trans-Dodec-2-enoyl-[acp] + NADH + H+ (R04724, EC 1.3.1.9). Catalysed by enoyl-[acyl-carrier protein] reductase / trans-2-enoyl-CoA reductase (NAD+): fabV.
21. Dodecanoyl-[acyl-carrier protein] + Malonyl-[acyl-carrier protein] => 3-Oxotetradecanoyl-[acp]. Dodecanoyl-[acyl-carrier protein] + Malonyl-[acyl-carrier protein] <=> 3-Oxotetradecanoyl-[acp] + CO2 + Acyl-carrier protein (R04726, EC 2.3.1.179, 2.3.1.41). Catalysed by 3-oxoacyl-[acyl-carrier-protein] synthase I: fabB, MORIYA_0174; 3-oxoacyl-[acyl-carrier-protein] synthase II: MORIYA_0177, fabF.
22. 3-Oxotetradecanoyl-[acp] => (3R)-3-Hydroxytetradecanoyl-[acyl-carrier protein]. (3R)-3-Hydroxytetradecanoyl-[acyl-carrier protein] + NADP+ <=> 3-Oxotetradecanoyl-[acp] + NADPH + H+ (R04566, EC 1.1.1.100). Catalysed by 3-oxoacyl-[acyl-carrier protein] reductase: fabG, MORIYA_0987.
23. (3R)-3-Hydroxytetradecanoyl-[acyl-carrier protein] => trans-Tetradec-2-enoyl-[acp]. (3R)-3-Hydroxytetradecanoyl-[acyl-carrier protein] <=> trans-Tetradec-2-enoyl-[acp] + H2O (R04568, EC 4.2.1.59). Catalysed by 3-hydroxyacyl-[acyl-carrier protein] dehydratase / trans-2-decenoyl-[acyl-carrier protein] isomerase: fabA; 3-hydroxyacyl-[acyl-carrier-protein] dehydratase: fabZ.
24. trans-Tetradec-2-enoyl-[acp] => Tetradecanoyl-[acp]. Tetradecanoyl-[acp] + NAD+ <=> trans-Tetradec-2-enoyl-[acp] + NADH + H+ (R04966, EC 1.3.1.9). Catalysed by enoyl-[acyl-carrier protein] reductase / trans-2-enoyl-CoA reductase (NAD+): fabV.
25. Tetradecanoyl-[acp] + Malonyl-[acyl-carrier protein] => 3-Oxohexadecanoyl-[acp]. Tetradecanoyl-[acp] + Malonyl-[acyl-carrier protein] <=> 3-Oxohexadecanoyl-[acp] + CO2 + Acyl-carrier protein (R04968, EC 2.3.1.179, 2.3.1.41). Catalysed by 3-oxoacyl-[acyl-carrier-protein] synthase I: fabB, MORIYA_0174; 3-oxoacyl-[acyl-carrier-protein] synthase II: MORIYA_0177, fabF.
26. 3-Oxohexadecanoyl-[acp] => (3R)-3-Hydroxypalmitoyl-[acyl-carrier protein]. (3R)-3-Hydroxypalmitoyl-[acyl-carrier protein] + NADP+ <=> 3-Oxohexadecanoyl-[acp] + NADPH + H+ (R04543, EC 1.1.1.100). Catalysed by 3-oxoacyl-[acyl-carrier protein] reductase: fabG, MORIYA_0987.
27. (3R)-3-Hydroxypalmitoyl-[acyl-carrier protein] => trans-Hexadec-2-enoyl-[acp]. (3R)-3-Hydroxypalmitoyl-[acyl-carrier protein] <=> trans-Hexadec-2-enoyl-[acp] + H2O (R04544, EC 4.2.1.59). Catalysed by 3-hydroxyacyl-[acyl-carrier protein] dehydratase / trans-2-decenoyl-[acyl-carrier protein] isomerase: fabA; 3-hydroxyacyl-[acyl-carrier-protein] dehydratase: fabZ.
28. trans-Hexadec-2-enoyl-[acp] => Hexadecanoyl-[acp]. Hexadecanoyl-[acp] + NAD+ <=> trans-Hexadec-2-enoyl-[acp] + NADH + H+ (R04969, EC 1.3.1.9). Catalysed by enoyl-[acyl-carrier protein] reductase / trans-2-enoyl-CoA reductase (NAD+): fabV.

beta-Oxidation (module M00087, complete in this genome):
1. Palmitoyl-CoA => trans-Hexadec-2-enoyl-CoA. Palmitoyl-CoA + FAD <=> trans-Hexadec-2-enoyl-CoA + FADH2 (R01279, EC 1.3.8.7, 1.3.99.-). Catalysed by acyl-CoA dehydrogenase: MORIYA_0532, MORIYA_2639; acyl-CoA dehydrogenase: fadE (MORIYA_2234), fadE (MORIYA_4011).
2. trans-Hexadec-2-enoyl-CoA <=> (S)-3-Hydroxyhexadecanoyl-CoA. (S)-3-Hydroxyhexadecanoyl-CoA <=> trans-Hexadec-2-enoyl-CoA + H2O (R04738, EC 4.2.1.17). Catalysed by 3-hydroxyacyl-CoA dehydrogenase / enoyl-CoA hydratase / 3-hydroxybutyryl-CoA epimerase: MORIYA_0910, fadJ (MORIYA_1649); 3-hydroxyacyl-CoA dehydrogenase / enoyl-CoA hydratase / 3-hydroxybutyryl-CoA epimerase / enoyl-CoA isomerase: fadB (MORIYA_2961).
3. (S)-3-Hydroxyhexadecanoyl-CoA <=> 3-Oxopalmitoyl-CoA. (S)-3-Hydroxyhexadecanoyl-CoA + NAD+ <=> 3-Oxopalmitoyl-CoA + NADH + H+ (R04737, EC 1.1.1.35). Catalysed by 3-hydroxyacyl-CoA dehydrogenase / enoyl-CoA hydratase / 3-hydroxybutyryl-CoA epimerase: MORIYA_0910, fadJ; 3-hydroxyacyl-CoA dehydrogenase / enoyl-CoA hydratase / 3-hydroxybutyryl-CoA epimerase / enoyl-CoA isomerase: fadB.
4. 3-Oxopalmitoyl-CoA <=> Tetradecanoyl-CoA + Acetyl-CoA. Tetradecanoyl-CoA + Acetyl-CoA <=> CoA + 3-Oxopalmitoyl-CoA (R03991, EC 2.3.1.16). Catalysed by acetyl-CoA acyltransferase: fadI (MORIYA_1650), fadA (MORIYA_2962).
5. Tetradecanoyl-CoA => trans-Tetradec-2-enoyl-CoA. Tetradecanoyl-CoA + FAD <=> trans-Tetradec-2-enoyl-CoA + FADH2 (R03990, EC 1.3.8.7, 1.3.99.-). Catalysed by acyl-CoA dehydrogenase: MORIYA_0532, MORIYA_2639; acyl-CoA dehydrogenase: fadE.
6. trans-Tetradec-2-enoyl-CoA <=> (S)-3-Hydroxytetradecanoyl-CoA. (S)-3-Hydroxytetradecanoyl-CoA <=> trans-Tetradec-2-enoyl-CoA + H2O (R04740, EC 4.2.1.17). Catalysed by 3-hydroxyacyl-CoA dehydrogenase / enoyl-CoA hydratase / 3-hydroxybutyryl-CoA epimerase: MORIYA_0910, fadJ; 3-hydroxyacyl-CoA dehydrogenase / enoyl-CoA hydratase / 3-hydroxybutyryl-CoA epimerase / enoyl-CoA isomerase: fadB.
7. (S)-3-Hydroxytetradecanoyl-CoA <=> 3-Oxotetradecanoyl-CoA. (S)-3-Hydroxytetradecanoyl-CoA + NAD+ <=> 3-Oxotetradecanoyl-CoA + NADH (R04739, EC 1.1.1.35). Catalysed by 3-hydroxyacyl-CoA dehydrogenase / enoyl-CoA hydratase / 3-hydroxybutyryl-CoA epimerase: MORIYA_0910, fadJ; 3-hydroxyacyl-CoA dehydrogenase / enoyl-CoA hydratase / 3-hydroxybutyryl-CoA epimerase / enoyl-CoA isomerase: fadB.
8. 3-Oxotetradecanoyl-CoA <=> Lauroyl-CoA + Acetyl-CoA. Lauroyl-CoA + Acetyl-CoA <=> CoA + 3-Oxotetradecanoyl-CoA (R03858, EC 2.3.1.16). Catalysed by acetyl-CoA acyltransferase: fadI, fadA.
9. Lauroyl-CoA => 2-trans-Dodecenoyl-CoA. Lauroyl-CoA + FAD <=> 2-trans-Dodecenoyl-CoA + FADH2 (R03857, EC 1.3.8.7, 1.3.99.-). Catalysed by acyl-CoA dehydrogenase: MORIYA_0532, MORIYA_2639; acyl-CoA dehydrogenase: fadE.
10. 2-trans-Dodecenoyl-CoA <=> (S)-3-Hydroxydodecanoyl-CoA. (S)-3-Hydroxydodecanoyl-CoA <=> 2-trans-Dodecenoyl-CoA + H2O (R04170, EC 4.2.1.17). Catalysed by 3-hydroxyacyl-CoA dehydrogenase / enoyl-CoA hydratase / 3-hydroxybutyryl-CoA epimerase: MORIYA_0910, fadJ; 3-hydroxyacyl-CoA dehydrogenase / enoyl-CoA hydratase / 3-hydroxybutyryl-CoA epimerase / enoyl-CoA isomerase: fadB.
11. (S)-3-Hydroxydodecanoyl-CoA <=> 3-Oxododecanoyl-CoA. (S)-3-Hydroxydodecanoyl-CoA + NAD+ <=> 3-Oxododecanoyl-CoA + NADH + H+ (R04741, EC 1.1.1.35). Catalysed by 3-hydroxyacyl-CoA dehydrogenase / enoyl-CoA hydratase / 3-hydroxybutyryl-CoA epimerase: MORIYA_0910, fadJ; 3-hydroxyacyl-CoA dehydrogenase / enoyl-CoA hydratase / 3-hydroxybutyryl-CoA epimerase / enoyl-CoA isomerase: fadB.
12. 3-Oxododecanoyl-CoA <=> Decanoyl-CoA + Acetyl-CoA. Decanoyl-CoA + Acetyl-CoA <=> CoA + 3-Oxododecanoyl-CoA (R04742, EC 2.3.1.16). Catalysed by acetyl-CoA acyltransferase: fadI, fadA.
13. Decanoyl-CoA => trans-Dec-2-enoyl-CoA. Decanoyl-CoA + FAD <=> trans-Dec-2-enoyl-CoA + FADH2 (R04754, EC 1.3.8.7, 1.3.99.-). Catalysed by acyl-CoA dehydrogenase: MORIYA_0532, MORIYA_2639; acyl-CoA dehydrogenase: fadE.
14. trans-Dec-2-enoyl-CoA <=> (S)-Hydroxydecanoyl-CoA. (S)-Hydroxydecanoyl-CoA <=> trans-Dec-2-enoyl-CoA + H2O (R04744, EC 4.2.1.17). Catalysed by 3-hydroxyacyl-CoA dehydrogenase / enoyl-CoA hydratase / 3-hydroxybutyryl-CoA epimerase: MORIYA_0910, fadJ; 3-hydroxyacyl-CoA dehydrogenase / enoyl-CoA hydratase / 3-hydroxybutyryl-CoA epimerase / enoyl-CoA isomerase: fadB.
15. (S)-Hydroxydecanoyl-CoA <=> 3-Oxodecanoyl-CoA. Reaction R04743. No gene is listed for this step.
16. 3-Oxodecanoyl-CoA <=> Octanoyl-CoA + Acetyl-CoA. Octanoyl-CoA + Acetyl-CoA <=> CoA + 3-Oxodecanoyl-CoA (R03778, EC 2.3.1.16). Catalysed by acetyl-CoA acyltransferase: fadI, fadA.
17. Octanoyl-CoA => trans-Oct-2-enoyl-CoA. Octanoyl-CoA + FAD <=> trans-Oct-2-enoyl-CoA + FADH2 (R03777, EC 1.3.8.7, 1.3.99.-). Catalysed by acyl-CoA dehydrogenase: MORIYA_0532, MORIYA_2639; acyl-CoA dehydrogenase: fadE.
18. trans-Oct-2-enoyl-CoA <=> (S)-3-Hydroxyoctanoyl-CoA. (S)-3-Hydroxyoctanoyl-CoA <=> trans-Oct-2-enoyl-CoA + H2O (R04746, EC 4.2.1.17). Catalysed by 3-hydroxyacyl-CoA dehydrogenase / enoyl-CoA hydratase / 3-hydroxybutyryl-CoA epimerase: MORIYA_0910, fadJ; 3-hydroxyacyl-CoA dehydrogenase / enoyl-CoA hydratase / 3-hydroxybutyryl-CoA epimerase / enoyl-CoA isomerase: fadB.
19. (S)-3-Hydroxyoctanoyl-CoA <=> 3-Oxooctanoyl-CoA. (S)-3-Hydroxyoctanoyl-CoA + NAD+ <=> 3-Oxooctanoyl-CoA + NADH + H+ (R04745, EC 1.1.1.35). Catalysed by 3-hydroxyacyl-CoA dehydrogenase / enoyl-CoA hydratase / 3-hydroxybutyryl-CoA epimerase: MORIYA_0910, fadJ; 3-hydroxyacyl-CoA dehydrogenase / enoyl-CoA hydratase / 3-hydroxybutyryl-CoA epimerase / enoyl-CoA isomerase: fadB.
20. 3-Oxooctanoyl-CoA <=> Hexanoyl-CoA + Acetyl-CoA. Hexanoyl-CoA + Acetyl-CoA <=> CoA + 3-Oxooctanoyl-CoA (R04747, EC 2.3.1.16). Catalysed by acetyl-CoA acyltransferase: fadI, fadA.
21. Hexanoyl-CoA => trans-Hex-2-enoyl-CoA. Hexanoyl-CoA + FAD <=> trans-Hex-2-enoyl-CoA + FADH2 (R04751, EC 1.3.8.7, 1.3.99.-). Catalysed by acyl-CoA dehydrogenase: MORIYA_0532, MORIYA_2639; acyl-CoA dehydrogenase: fadE.
22. trans-Hex-2-enoyl-CoA <=> (S)-Hydroxyhexanoyl-CoA. (S)-Hydroxyhexanoyl-CoA <=> trans-Hex-2-enoyl-CoA + H2O (R04749, EC 4.2.1.17). Catalysed by 3-hydroxyacyl-CoA dehydrogenase / enoyl-CoA hydratase / 3-hydroxybutyryl-CoA epimerase: MORIYA_0910, fadJ; 3-hydroxyacyl-CoA dehydrogenase / enoyl-CoA hydratase / 3-hydroxybutyryl-CoA epimerase / enoyl-CoA isomerase: fadB.
23. (S)-Hydroxyhexanoyl-CoA <=> 3-Oxohexanoyl-CoA. (S)-Hydroxyhexanoyl-CoA + NAD+ <=> 3-Oxohexanoyl-CoA + NADH + H+ (R04748, EC 1.1.1.35). Catalysed by 3-hydroxyacyl-CoA dehydrogenase / enoyl-CoA hydratase / 3-hydroxybutyryl-CoA epimerase: MORIYA_0910, fadJ; 3-hydroxyacyl-CoA dehydrogenase / enoyl-CoA hydratase / 3-hydroxybutyryl-CoA epimerase / enoyl-CoA isomerase: fadB.
24. 3-Oxohexanoyl-CoA <=> Butanoyl-CoA + Acetyl-CoA. Acetyl-CoA + Butanoyl-CoA <=> CoA + 3-Oxohexanoyl-CoA (R01177, EC 2.3.1.16, 2.3.1.9). Catalysed by acetyl-CoA C-acetyltransferase: putative thiolase (MORIYA_0911), atoB (MORIYA_2903); acetyl-CoA acyltransferase: fadI, fadA.
25. Butanoyl-CoA <=> Crotonoyl-CoA. Butanoyl-CoA + FAD <=> FADH2 + Crotonoyl-CoA (R01175, EC 1.3.8.7, 1.3.99.-). Catalysed by acyl-CoA dehydrogenase: MORIYA_0532, MORIYA_2639; acyl-CoA dehydrogenase: fadE.
26. Crotonoyl-CoA <=> (S)-3-Hydroxybutanoyl-CoA. (S)-3-Hydroxybutanoyl-CoA <=> Crotonoyl-CoA + H2O (R03026, EC 4.2.1.17). Catalysed by 3-hydroxyacyl-CoA dehydrogenase / enoyl-CoA hydratase / 3-hydroxybutyryl-CoA epimerase: MORIYA_0910, fadJ; 3-hydroxyacyl-CoA dehydrogenase / enoyl-CoA hydratase / 3-hydroxybutyryl-CoA epimerase / enoyl-CoA isomerase: fadB.
27. (S)-3-Hydroxybutanoyl-CoA <=> Acetoacetyl-CoA. (S)-3-Hydroxybutanoyl-CoA + NAD+ <=> Acetoacetyl-CoA + NADH + H+ (R01975, EC 1.1.1.35). Catalysed by 3-hydroxyacyl-CoA dehydrogenase / enoyl-CoA hydratase / 3-hydroxybutyryl-CoA epimerase: MORIYA_0910, fadJ; 3-hydroxyacyl-CoA dehydrogenase / enoyl-CoA hydratase / 3-hydroxybutyryl-CoA epimerase / enoyl-CoA isomerase: fadB.
28. Acetoacetyl-CoA <=> Acetyl-CoA. 2 Acetyl-CoA <=> CoA + Acetoacetyl-CoA (R00238, EC 2.3.1.16, 2.3.1.9). Catalysed by acetyl-CoA C-acetyltransferase: putative thiolase, atoB; acetyl-CoA acyltransferase: fadI, fadA.

Fatty acid biosynthesis, initiation (module M00082, complete in this genome):
1. Acetyl-CoA => Malonyl-CoA. ATP + Acetyl-CoA + HCO3- <=> ADP + Orthophosphate + Malonyl-CoA (R00742, EC 6.4.1.2). Catalysed by acetyl-CoA carboxylase, biotin carboxylase subunit: accC (MORIYA_2602); acetyl-CoA carboxylase carboxyl transferase subunit alpha: accA (MORIYA_3606); acetyl-CoA carboxylase carboxyl transferase subunit beta: accD (MORIYA_0118); acetyl-CoA carboxylase biotin carboxyl carrier protein: accB (MORIYA_2601).
2. Malonyl-CoA => Malonyl-[acyl-carrier protein]. Malonyl-CoA + Acyl-carrier protein <=> CoA + Malonyl-[acyl-carrier protein] (R01626, EC 2.3.1.39). Catalysed by [acyl-carrier-protein] S-malonyltransferase: fabD (MORIYA_0965).
3. From the substrate of step 1: Acetyl-CoA => Acetyl-[acyl-carrier protein]. Reaction R01624. No gene is listed for this step.
4. Acetyl-[acyl-carrier protein] + Malonyl-[acyl-carrier protein] => Acetoacetyl-[acp]. Reaction R04355 (fabB, MORIYA_0174, MORIYA_0177, fabF), as in step 1 of module M00083.
  Alternative to steps 3-4: Acetyl-CoA + Malonyl-[acyl-carrier protein] => Acetoacetyl-[acp]. Acetyl-CoA + Malonyl-[acyl-carrier protein] <=> Acetoacetyl-[acp] + CoA + CO2 (R10707, EC 2.3.1.180). Catalysed by 3-oxoacyl-[acyl-carrier-protein] synthase III: fabH (MORIYA_3923); acetoacetyl-[acyl-carrier protein] synthase: MORIYA_2967.

Further reactions:
  Hexadecanoic acid => Palmitoyl-CoA. ATP + Hexadecanoic acid + CoA <=> AMP + Palmitoyl-CoA + Diphosphate (R01280, EC 6.2.1.3). Catalysed by long-chain-fatty-acid---CoA ligase: fadD (MORIYA_0815), fadD (MORIYA_1076), fadD (MORIYA_1574), MORIYA_2416, MORIYA_2925, MORIYA_3334, MORIYA_3629.
  Hexadecanoyl-[acp] => 3-Oxostearoyl-[acp]. Hexadecanoyl-[acp] + Malonyl-[acyl-carrier protein] <=> 3-Oxostearoyl-[acp] + Acyl-carrier protein + CO2 (R07762, EC 2.3.1.179, 2.3.1.41). Catalysed by 3-oxoacyl-[acyl-carrier-protein] synthase I: fabB, MORIYA_0174; 3-oxoacyl-[acyl-carrier-protein] synthase II: MORIYA_0177, fabF.
  3-Oxostearoyl-[acp] => (3R)-3-Hydroxyoctadecanoyl-[acyl-carrier protein]. 3-Oxostearoyl-[acp] + NADPH + H+ <=> (3R)-3-Hydroxyoctadecanoyl-[acyl-carrier protein] + NADP+ (R07763, EC 1.1.1.100). Catalysed by 3-oxoacyl-[acyl-carrier protein] reductase: fabG, MORIYA_0987.
  (3R)-3-Hydroxyoctadecanoyl-[acyl-carrier protein] => (2E)-Octadecenoyl-[acp]. (3R)-3-Hydroxyoctadecanoyl-[acyl-carrier protein] <=> (2E)-Octadecenoyl-[acp] + H2O (R07764, EC 2.3.1.-, 4.2.1.-). Catalysed by 3-hydroxyacyl-[acyl-carrier-protein] dehydratase: fabZ.
  Links Stearoyl-CoA and Oleoyl-CoA. Stearoyl-CoA + 2 Ferrocytochrome b5 + Oxygen + 2 H+ <=> Oleoyl-CoA + 2 Ferricytochrome b5 + 2 H2O (R02222, EC 1.14.19.1). Catalysed by stearoyl-CoA desaturase (Delta-9 desaturase): MORIYA_0322.

Modules complete in this genome:
  beta-Oxidation, acyl-CoA synthesis (M00086)
  Fatty acid biosynthesis, initiation (M00082)
  Fatty acid biosynthesis, elongation (M00083)
  beta-Oxidation (M00087)
